Metabolic pathways - Glarea lozoyensis (part 9 of 10)
KEGG pathway glz01100
Organism: Glarea lozoyensis (Eukaryotes > Fungi > Ascomycetes > Leotiomycetes)
Genes are placed on KEGG's reference pathway by orthology. The organism may not use every step.

Further reactions
- 3,4-Dihydroxyphenylethyleneglycol <=> 3-Methoxy-4-hydroxyphenylethyleneglycol. S-Adenosyl-L-methionine + 3,4-Dihydroxyphenylethyleneglycol <=> S-Adenosyl-L-homocysteine + 3-Methoxy-4-hydroxyphenylethyleneglycol (R04881, EC 2.1.1.6). Catalysed by catechol O-methyltransferase: GLAREA_08217.
- 3,4-Dihydroxymandelate <=> 3-Methoxy-4-hydroxymandelate. S-Adenosyl-L-methionine + 3,4-Dihydroxymandelate <=> S-Adenosyl-L-homocysteine + 3-Methoxy-4-hydroxymandelate (R04887, EC 2.1.1.6). Catalysed by catechol O-methyltransferase: GLAREA_08217.
- L-Noradrenaline <=> L-Normetanephrine. S-Adenosyl-L-methionine + L-Noradrenaline <=> S-Adenosyl-L-homocysteine + L-Normetanephrine (R02534, EC 2.1.1.6). Catalysed by catechol O-methyltransferase: GLAREA_08217.
- Creatinine <=> N-Methylhydantoin. Creatinine + H2O <=> N-Methylhydantoin + Ammonia (R02922, EC 3.5.4.21). Catalysed by cytosine/creatinine deaminase: GLAREA_00747.
- L-Glutamate 5-semialdehyde <=> L-Glutamate. L-Glutamate 5-semialdehyde + NAD+ + H2O <=> L-Glutamate + NADH + H+ (R00245, EC 1.2.1.88). Catalysed by 1-pyrroline-5-carboxylate dehydrogenase: GLAREA_08831.
- 3'-Phosphoadenylyl sulfate <=> Adenylyl sulfate. 3'-Phosphoadenylyl sulfate + H2O <=> Adenylyl sulfate + Orthophosphate (R00508, EC 3.1.3.7). Catalysed by 3'(2'), 5'-bisphosphate nucleotidase: GLAREA_01572.
- D-Galactose <=> D-Galactonate. D-Galactose + Oxygen + H2O <=> D-Galactonate + Hydrogen peroxide (R01098, EC 1.1.3.9). Catalysed by galactose oxidase: GLAREA_11847.
- Arabinan <=> L-Arabinose. Arabinan + H2O <=> Arabinan + L-Arabinose (R01762, EC 3.2.1.55). Catalysed by alpha-L-arabinofuranosidase: GLAREA_03639, GLAREA_09140.
- Lactose <=> alpha-D-Glucose + D-Galactose. Lactose + H2O <=> alpha-D-Glucose + D-Galactose (R01678, EC 3.2.1.23). Catalysed by beta-galactosidase: GLAREA_07011, GLAREA_09158.
- UDP-alpha-D-galactose <=> alpha-D-Galactosyl-(1->3)-1D-myo-inositol. UDP-alpha-D-galactose + myo-Inositol <=> UDP + alpha-D-Galactosyl-(1->3)-1D-myo-inositol (R01192, EC 2.4.1.123). Catalysed by inositol 3-alpha-galactosyltransferase: GLAREA_04782.
- Raffinose <=> Sucrose. Raffinose + H2O <=> D-Galactose + Sucrose (R01103, EC 3.2.1.22). Catalysed by alpha-galactosidase: GLAREA_00060, GLAREA_05542, GLAREA_07717, GLAREA_09373, GLAREA_09964.
- Raffinose <=> Melibiose. Raffinose + H2O <=> Melibiose + D-Fructose (R02410, EC 3.2.1.26). Catalysed by beta-fructofuranosidase: GLAREA_01823, GLAREA_04449.
- Melibiose <=> D-Glucose. Melibiose + H2O <=> D-Galactose + D-Glucose (R01101, EC 3.2.1.22). Catalysed by alpha-galactosidase: GLAREA_00060, GLAREA_05542, GLAREA_07717, GLAREA_09373, GLAREA_09964.
- Stachyose <=> D-Gal alpha 1->6D-Gal alpha 1->6D-Glucose. Stachyose + H2O <=> D-Gal alpha 1->6D-Gal alpha 1->6D-Glucose + D-Fructose (R03635, EC 3.2.1.26). Catalysed by beta-fructofuranosidase: GLAREA_01823, GLAREA_04449.
- D-Gal alpha 1->6D-Gal alpha 1->6D-Glucose <=> D-Galactose. D-Gal alpha 1->6D-Gal alpha 1->6D-Glucose + H2O <=> D-Galactose + Melibiose (R05549, EC 3.2.1.22). Catalysed by alpha-galactosidase: GLAREA_00060, GLAREA_05542, GLAREA_07717, GLAREA_09373, GLAREA_09964.
- Raffinose <=> Stachyose. Stachyose + H2O <=> Raffinose + D-Galactose (R03634, EC 3.2.1.22). Catalysed by alpha-galactosidase: GLAREA_00060, GLAREA_05542, GLAREA_07717, GLAREA_09373, GLAREA_09964.
- 1-Alkyl-2-acylglycerol <=> 1-Alkyl-2-acylglycerophosphoethanolamine. CDP-ethanolamine + 1-Alkyl-2-acylglycerol <=> CMP + 1-Alkyl-2-acylglycerophosphoethanolamine (R06364, EC 2.7.8.1). Catalysed by ethanolaminephosphotransferase: GLAREA_00931, GLAREA_11785.
- sn-Glycerol 3-phosphate <=> Glycerol. sn-Glycerol 3-phosphate + H2O <=> Glycerol + Orthophosphate (R00841, EC 3.1.3.21). Catalysed by glycerol-1-phosphatase: GLAREA_08826.
- sn-Glycerol 3-phosphate <=> Glycerone phosphate. sn-Glycerol 3-phosphate + NAD+ <=> Glycerone phosphate + NADH + H+ (R00842, EC 1.1.1.8). Catalysed by glycerol-3-phosphate dehydrogenase (NAD+): GLAREA_04862.
- sn-Glycerol 3-phosphate <=> Glycerol. ATP + Glycerol <=> ADP + sn-Glycerol 3-phosphate (R00847, EC 2.7.1.30). Catalysed by glycerol kinase: GLAREA_00955, GLAREA_03556.
- sn-Glycerol 3-phosphate <=> Glycerone phosphate. sn-Glycerol 3-phosphate + FAD <=> Glycerone phosphate + FADH2 (R00848, EC 1.1.5.3). Catalysed by glycerol-3-phosphate dehydrogenase: GLAREA_05251.
- 1-Acyl-sn-glycerol 3-phosphate <=> Acylglycerone phosphate. 1-Acyl-sn-glycerol 3-phosphate + NADP+ <=> Acylglycerone phosphate + NADPH + H+ (R02756, EC 1.1.1.101). Catalysed by 1-acylglycerone phosphate reductase: GLAREA_01143, GLAREA_07469, GLAREA_12040.
- O-Alkylglycerone phosphate <=> 1-Alkyl-sn-glycero-3-phosphate. 1-Alkyl-sn-glycero-3-phosphate + NADP+ <=> O-Alkylglycerone phosphate + NADPH + H+ (R04360, EC 1.1.1.101). Catalysed by 1-acylglycerone phosphate reductase: GLAREA_01143, GLAREA_07469, GLAREA_12040.
- 2-Acetyl-1-alkyl-sn-glycero-3-phosphocholine <=> 1-Organyl-2-lyso-sn-glycero-3-phosphocholine. Acetyl-CoA + 1-Organyl-2-lyso-sn-glycero-3-phosphocholine <=> CoA + 2-Acetyl-1-alkyl-sn-glycero-3-phosphocholine (R03437, EC 2.3.1.67). Catalysed by lysophospholipid acyltransferase: GLAREA_00861.
- 1-Organyl-2-lyso-sn-glycero-3-phosphocholine <=> 1-Radyl-2-acyl-sn-glycero-3-phosphocholine. 1-Radyl-2-acyl-sn-glycero-3-phosphocholine + H2O <=> 1-Organyl-2-lyso-sn-glycero-3-phosphocholine + Carboxylate (R07387, EC 3.1.1.4). Catalysed by TAG lipase / steryl ester hydrolase / phospholipase A2 / LPA acyltransferase: GLAREA_11002; cytosolic phospholipase A2: GLAREA_06136.
- 2-Acetyl-1-alkyl-sn-glycero-3-phosphocholine <=> 1-Organyl-2-lyso-sn-glycero-3-phosphocholine. 2-Acetyl-1-alkyl-sn-glycero-3-phosphocholine + H2O <=> 1-Organyl-2-lyso-sn-glycero-3-phosphocholine + Acetate (R04452, EC 3.1.1.47). Catalysed by platelet-activating factor acetylhydrolase: GLAREA_03720, GLAREA_06479; platelet-activating factor acetylhydrolase IB subunit alpha: GLAREA_03549, GLAREA_07318.
- 1,2-Diacyl-sn-glycerol <=> Triacylglycerol. Phospholipid + 1,2-Diacyl-sn-glycerol <=> Lysophospholipid + Triacylglycerol (R05333, EC 2.3.1.158). Catalysed by phospholipid:diacylglycerol acyltransferase: GLAREA_10021.
- 1,2-Diacyl-sn-glycerol <=> Phosphatidate. CTP + 1,2-Diacyl-sn-glycerol <=> CDP + Phosphatidate (R09944, EC 2.7.1.174). Catalysed by diacylglycerol kinase (CTP): GLAREA_05179.
- N-Acetyl-D-glucosamine 6-phosphate <=> D-Glucosamine 6-phosphate. N-Acetyl-D-glucosamine 6-phosphate + H2O <=> D-Glucosamine 6-phosphate + Acetate (R02059, EC 3.5.1.25). Catalysed by N-acetylglucosamine-6-phosphate deacetylase: GLAREA_00044, GLAREA_10959.
- cis-4-Hydroxy-D-proline <=> 1-Pyrroline-4-hydroxy-2-carboxylate. cis-4-Hydroxy-D-proline + Oxygen <=> 1-Pyrroline-4-hydroxy-2-carboxylate + Hydrogen peroxide (R04221, EC 1.4.3.3). Catalysed by D-amino-acid oxidase: GLAREA_00037, GLAREA_09629, GLAREA_09933, GLAREA_12736.
- 3-(Methylthio)propanoate <=> 1,2-Dihydroxy-5-(methylthio)pent-1-en-3-one. 1,2-Dihydroxy-5-(methylthio)pent-1-en-3-one + Oxygen <=> 3-(Methylthio)propanoate + Formate + CO (R07363, EC 1.13.11.53). Catalysed by 1,2-dihydroxy-3-keto-5-methylthiopentene dioxygenase: GLAREA_07086.
- 1-Aminocyclopropane-1-carboxylate <=> 2-Oxobutanoate. 1-Aminocyclopropane-1-carboxylate + H2O <=> 2-Oxobutanoate + Ammonia (R00997, EC 3.5.99.7). Catalysed by 1-aminocyclopropane-1-carboxylate deaminase: GLAREA_10936.
- Ethylene oxide <=> Ethylene glycol. Ethylene oxide + H2O <=> Ethylene glycol (R05842, EC 3.3.2.10). Catalysed by soluble epoxide hydrolase / lipid-phosphate phosphatase: GLAREA_02712, GLAREA_04148, GLAREA_09895, GLAREA_12612.
- Methanol <=> Formaldehyde. Methanol + Oxygen <=> Formaldehyde + Hydrogen peroxide (R00608, EC 1.1.3.13). Catalysed by alcohol oxidase: GLAREA_02973, GLAREA_06765, GLAREA_10773, GLAREA_12622.
- Phytic acid <=> 1-Diphosinositol pentakisphosphate. ATP + Phytic acid <=> ADP + 1-Diphosinositol pentakisphosphate (R05799, EC 2.7.4.24). Catalysed by inositol-hexakisphosphate/diphosphoinositol-pentakisphosphate 1-kinase: GLAREA_07997.
- 1-Diphosinositol pentakisphosphate <=> 1D-myo-Inositol 1,5-bis(diphosphate) 2,3,4,6-tetrakisphosphate. ATP + 1-Diphosinositol pentakisphosphate <=> ADP + 1D-myo-Inositol 1,5-bis(diphosphate) 2,3,4,6-tetrakisphosphate (R10548, EC 2.7.4.21). Catalysed by inositol-hexakisphosphate 5-kinase: GLAREA_10869.
- Phytic acid <=> 5-PP-InsP5. ATP + Phytic acid <=> ADP + 5-PP-InsP5 (R09087, EC 2.7.4.21). Catalysed by inositol-hexakisphosphate 5-kinase: GLAREA_10869.
- 5-PP-InsP5 <=> 1D-myo-Inositol 1,5-bis(diphosphate) 2,3,4,6-tetrakisphosphate. ATP + 5-PP-InsP5 <=> ADP + 1D-myo-Inositol 1,5-bis(diphosphate) 2,3,4,6-tetrakisphosphate (R08964, EC 2.7.4.24). Catalysed by inositol-hexakisphosphate/diphosphoinositol-pentakisphosphate 1-kinase: GLAREA_07997.
- Lactosylceramide <=> Globotriaosylceramide. H2O + Globotriaosylceramide <=> D-Galactose + Lactosylceramide (R05961, EC 3.2.1.22). Catalysed by alpha-galactosidase: GLAREA_00060, GLAREA_05542, GLAREA_07717, GLAREA_09373, GLAREA_09964.
- Globotriaosylceramide <=> Globoside. H2O + Globoside <=> N-Acetyl-D-galactosamine + Globotriaosylceramide (R05963, EC 3.2.1.52). Catalysed by hexosaminidase: GLAREA_00729.
- GM3 <=> GM2. GM2 + H2O <=> GM3 + N-Acetyl-D-galactosamine (R06004, EC 3.2.1.52). Catalysed by hexosaminidase: GLAREA_00729.
- Pectate <=> D-Galacturonate. Pectate + H2O <=> D-Galacturonate + Pectate (R01982, EC 3.2.1.15, 3.2.1.67). Catalysed by polygalacturonase: GLAREA_00667, GLAREA_10107, GLAREA_10958; galacturan 1,4-alpha-galacturonidase: GLAREA_08437, GLAREA_09917.
- Pectate <=> 4-(4-Deoxy-alpha-D-gluc-4-enuronosyl)-D-galacturonate. Pectate <=> 4-(4-Deoxy-alpha-D-gluc-4-enuronosyl)-D-galacturonate + Pectate (R02361, EC 4.2.2.2). Catalysed by pectate lyase: GLAREA_00006, GLAREA_08283, GLAREA_09321, GLAREA_11263; pectate lyase: GLAREA_01641, GLAREA_07373.
- Phosphatidylethanolamine <=> Phosphatidate. Phosphatidylethanolamine + H2O <=> Ethanolamine + Phosphatidate (R02051, EC 3.1.4.4). Catalysed by phospholipase D1/2: GLAREA_06504, GLAREA_09601, GLAREA_09709.
- CDP-diacylglycerol <=> Phosphatidylglycerophosphate. CDP-diacylglycerol + sn-Glycerol 3-phosphate <=> CMP + Phosphatidylglycerophosphate (R01801, EC 2.7.8.5). Catalysed by CDP-diacylglycerol---glycerol-3-phosphate 3-phosphatidyltransferase: GLAREA_04800.
- Phosphatidylglycerophosphate <=> Phosphatidylglycerol. Phosphatidylglycerophosphate + H2O <=> Phosphatidylglycerol + Orthophosphate (R02029, EC 3.1.3.27). Catalysed by phosphatidylglycerophosphatase: GLAREA_04540.
- CDP-diacylglycerol + Phosphatidylglycerol <=> Cardiolipin. Phosphatidylglycerol + CDP-diacylglycerol <=> Cardiolipin + CMP (R02030, EC 2.7.8.41). Catalysed by cardiolipin synthase (CMP-forming): GLAREA_01085.
- D-Glucose 6-phosphate <=> D-Glucose. ATP + D-Glucose <=> ADP + D-Glucose 6-phosphate (R00299, EC 2.7.1.1). Catalysed by hexokinase: GLAREA_00039, GLAREA_02282, GLAREA_02311, GLAREA_02375.
- D-Glucose 6-phosphate <=> D-Fructose 6-phosphate (R00771, EC 5.3.1.9). Catalysed by glucose-6-phosphate isomerase: GLAREA_12579.
- D-Glucose 6-phosphate <=> 1D-myo-Inositol 3-phosphate (R07324, EC 5.5.1.4). Catalysed by myo-inositol-1-phosphate synthase: GLAREA_03265.
- D-Ornithine <=> 5-Amino-2-oxopentanoic acid. D-Ornithine + H2O + Oxygen <=> 5-Amino-2-oxopentanoic acid + Ammonia + Hydrogen peroxide (R02457, EC 1.4.3.3). Catalysed by D-amino-acid oxidase: GLAREA_00037, GLAREA_09629, GLAREA_09933, GLAREA_12736.
- D-Ornithine <=> D-Arginine. D-Arginine + H2O <=> D-Ornithine + Urea (R02458, EC 3.5.3.10). Catalysed by guanidinobutyrase / D-arginase: GLAREA_00502, GLAREA_04587, GLAREA_05138, GLAREA_09927.
- Lactosylceramide <=> Glucosylceramide. Lactosylceramide + H2O <=> Glucosylceramide + D-Galactose (R03355, EC 3.2.1.23). Catalysed by beta-galactosidase: GLAREA_07011, GLAREA_09158.
- Lactosylceramide sulfate <=> Gangliotriaosylceramide-II3 sulfate. Gangliotriaosylceramide-II3 sulfate + H2O <=> Lactosylceramide sulfate + N-Acetyl-D-galactosamine (R12963, EC 3.2.1.52). Catalysed by hexosaminidase: GLAREA_00729.
- Glutathione <=> Cys-Gly. Glutathione + H2O <=> Cys-Gly + L-Glutamate (R00494, EC 3.4.19.13). Catalysed by gamma-glutamyltranspeptidase / glutathione hydrolase: GLAREA_03717, GLAREA_08734, GLAREA_09719.
- Cys-Gly <=> Glycine + L-Cysteine. Cys-Gly + H2O <=> L-Cysteine + Glycine (R00899, EC 3.4.13.-). Catalysed by Cys-Gly metallodipeptidase DUG1: GLAREA_10167.
- Glutathione <=> (5-L-Glutamyl)-L-amino acid. Glutathione + L-Amino acid <=> Cys-Gly + (5-L-Glutamyl)-L-amino acid (R01262, EC 2.3.2.2). Catalysed by gamma-glutamyltranspeptidase / glutathione hydrolase: GLAREA_03717, GLAREA_08734, GLAREA_09719.
- Glutathione <=> R-S-Glutathione. RX + Glutathione <=> Halide + R-S-Glutathione (R03522, EC 2.5.1.18). Catalysed by glutathione S-transferase: GLAREA_02509, GLAREA_03111, GLAREA_03969, GLAREA_04083, GLAREA_06606, GLAREA_06975, GLAREA_08364, GLAREA_08501, GLAREA_08920, GLAREA_10052, GLAREA_10795, GLAREA_11249, GLAREA_11588; glutathione S-transferase kappa 1: GLAREA_11124.
- R-S-Glutathione <=> R-S-Cysteinylglycine. R-S-Glutathione + H2O <=> R-S-Cysteinylglycine + L-Glutamate (R03916, EC 2.3.2.2). Catalysed by gamma-glutamyltranspeptidase / glutathione hydrolase: GLAREA_03717, GLAREA_08734, GLAREA_09719.
- R-S-Cysteinylglycine <=> S-Substituted L-cysteine. R-S-Cysteinylglycine + H2O <=> S-Substituted L-cysteine + Glycine (R04951, EC 3.4.13.-). Catalysed by Cys-Gly metallodipeptidase DUG1: GLAREA_10167.
- Glutathione disulfide <=> Glutathione. 2 Glutathione + NADP+ <=> Glutathione disulfide + NADPH + H+ (R00115, EC 1.8.1.7). Catalysed by glutathione reductase (NADPH): GLAREA_05268.
- Glutathione <=> 5-Oxoproline + Cys-Gly. Glutathione <=> Cys-Gly + 5-Oxoproline (R11861, EC 4.3.2.7). Catalysed by glutathione-specific gamma-glutamylcyclotransferase: GLAREA_03119.
- Glutathione disulfide <=> Glutathione. 2 Glutathione + ROOH <=> Glutathione disulfide + H2O + ROH (R12578, EC 1.11.1.27). Catalysed by glutaredoxin/glutathione-dependent peroxiredoxin: GLAREA_12978.
- Dolichyl diphosphate <=> Dolichyl phosphate. Dolichyl diphosphate + H2O <=> Dolichyl phosphate + Orthophosphate (R01004, EC 3.6.1.43). Catalysed by dolichyldiphosphatase: GLAREA_01120.
- Nitroalkane <=> Nitrite. Ethylnitronate + Oxygen + Reduced FMN <=> Acetaldehyde + Nitrite + FMN + H2O (R00025, EC 1.13.12.16). Catalysed by nitronate monooxygenase: GLAREA_07467, GLAREA_11804, GLAREA_12226.
- Peptide <=> L-Proline. Peptide + H2O <=> L-Proline + Peptide (R00135, EC 3.4.11.5). Catalysed by proline iminopeptidase: GLAREA_09509.
- P1,P3-Bis(5'-adenosyl) triphosphate <=> ADP. P1,P3-Bis(5'-adenosyl) triphosphate + H2O <=> ADP + AMP (R00187, EC 3.6.1.29). Catalysed by bis(5'-adenosyl)-triphosphatase: GLAREA_03977, GLAREA_04629, GLAREA_05004.
- 4-Hydroxy-2-oxoglutarate <=> Glyoxylate. 4-Hydroxy-2-oxoglutarate <=> Pyruvate + Glyoxylate (R00470, EC 4.1.3.16). Catalysed by 4-hydroxy-2-oxoglutarate aldolase: GLAREA_07669.
- L-Asparagine <=> L-Aspartate. L-Asparagine + H2O <=> L-Aspartate + Ammonia (R00485, EC 3.5.1.1). Catalysed by L-asparaginase: GLAREA_01329, GLAREA_01569.
- Formamide <=> Ammonia. Formamide + H2O <=> Formate + Ammonia (R00524, EC 3.5.1.49). Catalysed by formamidase: GLAREA_02856.
- Nitrile <=> Ammonia. Nitrile + 2 H2O <=> Carboxylate + Ammonia (R00540, EC 3.5.5.1). Catalysed by nitrilase: GLAREA_02924, GLAREA_10501.
- L-Asparagine <=> L-Aspartate. ATP + L-Aspartate + L-Glutamine + H2O <=> AMP + Diphosphate + L-Asparagine + L-Glutamate (R00578, EC 6.3.5.4). Catalysed by asparagine synthase (glutamine-hydrolysing): GLAREA_09008.
- ITP <=> IDP. ITP + H2O <=> IDP + Orthophosphate (R00719, EC 3.6.1.5). Catalysed by Golgi apyrase: GLAREA_10643.
- IDP <=> IMP. IDP + H2O <=> IMP + Orthophosphate (R00961, EC 3.6.1.5). Catalysed by Golgi apyrase: GLAREA_10643.
- ITP <=> IMP. ITP + H2O <=> IMP + Diphosphate (R00720, EC 3.6.1.66). Catalysed by XTP/dITP diphosphohydrolase: GLAREA_07041.
- ITP <=> IDP. ATP + IDP <=> ADP + ITP (R00722, EC 2.7.4.6). Catalysed by nucleoside-diphosphate kinase: GLAREA_06526.
- Ethanol <=> Acetaldehyde. Ethanol + NADP+ <=> Acetaldehyde + NADPH + H+ (R00746, EC 1.1.1.2). Catalysed by alcohol dehydrogenase (NADP+): GLAREA_01111, GLAREA_01812, GLAREA_10413, GLAREA_12326.
- Ethanol <=> Acetaldehyde. Ethanol + NAD+ <=> Acetaldehyde + NADH + H+ (R00754, EC 1.1.1.1). Catalysed by S-(hydroxymethyl)glutathione dehydrogenase / alcohol dehydrogenase: GLAREA_03363; alcohol dehydrogenase, propanol-preferring: GLAREA_01541, GLAREA_07523, GLAREA_07526.
- 2-(alpha-Hydroxyethyl)thiamine diphosphate <=> Acetaldehyde. Acetaldehyde + Thiamin diphosphate <=> 2-(alpha-Hydroxyethyl)thiamine diphosphate (R00755, EC 4.1.1.1). Catalysed by pyruvate decarboxylase: GLAREA_07922.
- Mannitol <=> D-Fructose. Mannitol + NADP+ <=> D-Fructose + NADPH + H+ (R00870, EC 1.1.1.138). Catalysed by mannitol 2-dehydrogenase (NADP+): GLAREA_05217.
- D-Sorbitol <=> D-Fructose. D-Sorbitol + NAD+ <=> D-Fructose + NADH + H+ (R00875, EC 1.1.1.14). Catalysed by L-iditol 2-dehydrogenase: GLAREA_00294, GLAREA_10452, GLAREA_11665.
- Dolichyl phosphate D-mannose <=> GDP-mannose + Dolichyl phosphate. GDP-mannose + Dolichyl phosphate <=> GDP + Dolichyl phosphate D-mannose (R01009, EC 2.4.1.83). Catalysed by dolichol-phosphate mannosyltransferase: GLAREA_02751; dolichol phosphate-mannose biosynthesis regulatory protein: GLAREA_09249; dolichol-phosphate mannosyltransferase subunit 3: GLAREA_00162.
- D-Ribose <=> D-Ribose 5-phosphate. ATP + D-Ribose <=> ADP + D-Ribose 5-phosphate (R01051, EC 2.7.1.15). Catalysed by ribokinase: GLAREA_06862.
- ADP-ribose <=> D-Ribose 5-phosphate. ADP-ribose + H2O <=> AMP + D-Ribose 5-phosphate (R01054, EC 3.6.1.13, 3.6.1.-). Catalysed by ADP-ribose diphosphatase: GLAREA_02825.
- Nicotinamide-beta-riboside <=> Nicotinamide. Nicotinamide-beta-riboside + H2O <=> Nicotinamide + D-Ribose (R01273, EC 3.2.2.3). Catalysed by uridine nucleosidase: GLAREA_02099, GLAREA_06553.
- 2-Oxosuccinamate <=> Oxaloacetate. 2-Oxosuccinamate + H2O <=> Oxaloacetate + Ammonia (R00348, EC 3.5.1.3). Catalysed by omega-amidase: GLAREA_00519.
- Acyl-[acyl-carrier protein] <=> trans-2,3-Dehydroacyl-[acyl-carrier protein]. Acyl-[acyl-carrier protein] + NADP+ <=> trans-2,3-Dehydroacyl-[acyl-carrier protein] + NADPH + H+ (R01404, EC 1.3.1.-). Catalysed by fatty acid synthase subunit beta, fungi type: GLAREA_01152, GLAREA_08470; mitochondrial enoyl-[acyl-carrier protein] reductase / trans-2-enoyl-CoA reductase: GLAREA_10755.
- 5-Methylcytosine <=> Thymine. 5-Methylcytosine + H2O <=> Thymine + Ammonia (R01411, EC 3.5.4.1). Catalysed by cytosine/creatinine deaminase: GLAREA_00747.
- 1,4-beta-D-Xylan <=> D-Xylose. D-Xylose + 1,4-beta-D-Xylan <=> 1,4-beta-D-Xylan + H2O (R01433, EC 3.2.1.37). Catalysed by xylan 1,4-beta-xylosidase: GLAREA_04231; xylan 1,4-beta-xylosidase: GLAREA_08719.
- D-Arabinono-1,4-lactone <=> D-Arabinose. D-Arabinose + NAD+ <=> D-Arabinono-1,4-lactone + NADH + H+ (R01574, EC 1.1.1.116). Catalysed by D-arabinose 1-dehydrogenase: GLAREA_07656.
- D-Arabinono-1,4-lactone <=> Dehydro-D-arabinono-1,4-lactone. D-Arabinono-1,4-lactone + Oxygen <=> Dehydro-D-arabinono-1,4-lactone + Hydrogen peroxide (R02715, EC 1.1.3.37). Catalysed by D-arabinono-1,4-lactone oxidase: GLAREA_02371.
- D-Xylose <=> D-Xylonolactone. D-Xylose + NADP+ <=> D-Xylonolactone + NADPH + H+ (R01430, EC 1.1.1.179). Catalysed by D-xylose 1-dehydrogenase (NADP+, D-xylono-1,5-lactone-forming): GLAREA_08808.
- D-Xylose <=> Xylitol. Xylitol + NADP+ <=> D-Xylose + NADPH + H+ (R01431, EC 1.1.1.307, 1.1.1.431). Catalysed by D-xylose reductase: GLAREA_03723.
- D-Xylose <=> Xylitol. Xylitol + NAD+ <=> D-Xylose + NADH + H+ (R09477, EC 1.1.1.307, 1.1.1.430). Catalysed by D-xylose reductase: GLAREA_03723.
- Deoxycytidine <=> dCMP. dCMP + H2O <=> Deoxycytidine + Orthophosphate (R01664, EC 3.1.3.5, 3.1.3.89). Catalysed by 5'/3'-nucleotidase: GLAREA_00477; 5'-deoxynucleotidase: GLAREA_12566.
- Pyridoxal <=> Pyridoxine. Pyridoxine + NADP+ <=> Pyridoxal + NADPH + H+ (R01708, EC 1.1.1.65). Catalysed by pyridoxine 4-dehydrogenase: GLAREA_06251, GLAREA_08614, GLAREA_08895, GLAREA_11837.
- Pyridoxal <=> Pyridoxamine. Pyridoxamine + H2O + Oxygen <=> Pyridoxal + Ammonia + Hydrogen peroxide (R01710, EC 1.4.3.5). Catalysed by pyridoxamine 5'-phosphate oxidase: GLAREA_08198, GLAREA_10524.
- Pyridoxal <=> Pyridoxine. Pyridoxine + Oxygen <=> Pyridoxal + Hydrogen peroxide (R01711, EC 1.4.3.5). Catalysed by pyridoxamine 5'-phosphate oxidase: GLAREA_08198, GLAREA_10524.
- (R)-S-Lactoylglutathione <=> (R)-Lactate. (R)-S-Lactoylglutathione + H2O <=> Glutathione + (R)-Lactate (R01736, EC 3.1.2.6). Catalysed by hydroxyacylglutathione hydrolase: GLAREA_10291.
- O-Acetyl-L-homoserine <=> L-Homoserine. Acetyl-CoA + L-Homoserine <=> CoA + O-Acetyl-L-homoserine (R01776, EC 2.3.1.31). Catalysed by homoserine O-acetyltransferase/O-succinyltransferase: GLAREA_11781.
- Quinate <=> 3-Dehydroquinate. Quinate + NAD+ <=> 3-Dehydroquinate + NADH + H+ (R01872, EC 1.1.1.24). Catalysed by quinate dehydrogenase: GLAREA_11530.
- ADP-ribose <=> alpha-D-Ribose 1-phosphate. ADP-ribose + H2O <=> alpha-D-Ribose 1-phosphate + AMP (R01885, EC 3.6.1.21). Catalysed by ADP-sugar diphosphatase: GLAREA_02824, GLAREA_03588.
- D-Glucosamine <=> D-Glucosamine 6-phosphate. ATP + D-Glucosamine <=> ADP + D-Glucosamine 6-phosphate (R01961, EC 2.7.1.1). Catalysed by hexokinase: GLAREA_00039, GLAREA_02282, GLAREA_02311, GLAREA_02375.
- O-Acetyl-L-homoserine <=> L-Homocysteine. O-Acetyl-L-homoserine + Thiosulfate + Thioredoxin + H+ <=> L-Homocysteine + Sulfite + Thioredoxin disulfide + Acetate (R02026). Catalysed by cystathionine gamma-synthase: GLAREA_02912, GLAREA_04631, GLAREA_05111, GLAREA_12201.
- Imidazole-4-acetaldehyde <=> Imidazole-4-acetate. Imidazole-4-acetaldehyde + NAD+ + H2O <=> Imidazole-4-acetate + NADH + H+ (R04065, EC 1.2.1.3). Catalysed by aldehyde dehydrogenase (NAD+): GLAREA_01562, GLAREA_03708, GLAREA_08114, GLAREA_08697, GLAREA_12896.
- D-Mannitol 1-phosphate <=> D-Fructose 6-phosphate. D-Mannitol 1-phosphate + NAD+ <=> D-Fructose 6-phosphate + NADH + H+ (R00758, EC 1.1.1.17). Catalysed by mannitol-1-phosphate 5-dehydrogenase: GLAREA_12555.
- 5alpha-Pregnane-3,20-dione <=> Progesterone. 5alpha-Pregnane-3,20-dione + NADP+ <=> Progesterone + NADPH + H+ (R02208, EC 1.3.1.22). Catalysed by 3-oxo-5-alpha-steroid 4-dehydrogenase 3 / polyprenol reductase: GLAREA_05521.
- Arachidonate <=> Phosphatidylcholine. Phosphatidylcholine + H2O <=> 1-Acyl-sn-glycero-3-phosphocholine + Arachidonate (R01317, EC 3.1.1.4). Catalysed by TAG lipase / steryl ester hydrolase / phospholipase A2 / LPA acyltransferase: GLAREA_11002; cytosolic phospholipase A2: GLAREA_06136.
- 14,15-EET <=> 14,15-DHET. 14,15-EET + H2O <=> 14,15-DHET (R07108, EC 3.3.2.10). Catalysed by soluble epoxide hydrolase / lipid-phosphate phosphatase: GLAREA_02712, GLAREA_04148, GLAREA_09895, GLAREA_12612.
- 11,12-EET <=> 11,12-DHET. 11,12-EET + H2O <=> 11,12-DHET (R07109, EC 3.3.2.10). Catalysed by soluble epoxide hydrolase / lipid-phosphate phosphatase: GLAREA_02712, GLAREA_04148, GLAREA_09895, GLAREA_12612.
- 8,9-EET <=> 8,9-DHET. 8,9-EET + H2O <=> 8,9-DHET (R07110, EC 3.3.2.10). Catalysed by soluble epoxide hydrolase / lipid-phosphate phosphatase: GLAREA_02712, GLAREA_04148, GLAREA_09895, GLAREA_12612.
- 5,6-EET <=> 5,6-DHET. 5,6-EET + H2O <=> 5,6-DHET (R07111, EC 3.3.2.10). Catalysed by soluble epoxide hydrolase / lipid-phosphate phosphatase: GLAREA_02712, GLAREA_04148, GLAREA_09895, GLAREA_12612.
- Nicotinamide-beta-riboside <=> Nicotinamide D-ribonucleotide. Nicotinamide D-ribonucleotide + H2O <=> Nicotinamide-beta-riboside + Orthophosphate (R02323, EC 3.1.3.5, 3.1.3.-). Catalysed by 5'/3'-nucleotidase: GLAREA_00477; IMP and pyridine-specific 5'-nucleotidase: GLAREA_02834; pyrimidine and pyridine-specific 5'-nucleotidase: GLAREA_03972.
- Nicotinamide D-ribonucleotide <=> NAD+. NAD+ + H2O <=> AMP + Nicotinamide D-ribonucleotide (R00103, EC 3.6.1.22). Catalysed by NAD+ diphosphatase: GLAREA_06849.
- Nicotinamide D-ribonucleotide <=> NAD+. ATP + Nicotinamide D-ribonucleotide <=> Diphosphate + NAD+ (R00137, EC 2.7.7.1, 2.7.7.18). Catalysed by nicotinamide mononucleotide adenylyltransferase: GLAREA_12517; nicotinamide-nucleotide adenylyltransferase: GLAREA_09057.
- Nicotinamide-beta-riboside <=> Nicotinamide D-ribonucleotide. ATP + Nicotinamide-beta-riboside <=> ADP + Nicotinamide D-ribonucleotide (R02324, EC 2.7.1.22). Catalysed by nicotinamide/nicotinate riboside kinase: GLAREA_09654.
- L-Rhamnofuranose <=> L-Rhamnono-1,4-lactone. L-Rhamnofuranose + NAD+ <=> L-Rhamnono-1,4-lactone + NADH + H+ (R03942, EC 1.1.1.173). Catalysed by L-rhamnose 1-dehydrogenase: GLAREA_03301.
- L-Rhamnono-1,4-lactone <=> L-Rhamnonate. L-Rhamnono-1,4-lactone + H2O <=> L-Rhamnonate (R03772, EC 3.1.1.65). Catalysed by L-rhamnono-1,4-lactonase: GLAREA_03430.
- L-Rhamnonate <=> 2-Dehydro-3-deoxy-L-rhamnonate. L-Rhamnonate <=> 2-Dehydro-3-deoxy-L-rhamnonate + H2O (R03774, EC 4.2.1.90). Catalysed by L-rhamnonate dehydratase: GLAREA_03300.
- 2-Dehydro-3-deoxy-L-rhamnonate <=> (S)-Lactaldehyde. 2-Dehydro-3-deoxy-L-rhamnonate <=> (S)-Lactaldehyde + Pyruvate (R02261, EC 4.1.2.53). Catalysed by 2-keto-3-deoxy-L-rhamnonate aldolase: GLAREA_03429.
- Deoxycytidine <=> Deoxyuridine. Deoxycytidine + H2O <=> Deoxyuridine + Ammonia (R02485, EC 3.5.4.5). Catalysed by cytidine deaminase: GLAREA_03025.
- Deoxyuridine <=> dUMP. dUMP + H2O <=> Deoxyuridine + Orthophosphate (R02102, EC 3.1.3.5, 3.1.3.89). Catalysed by 5'/3'-nucleotidase: GLAREA_00477; 5'-deoxynucleotidase: GLAREA_12566.
- Cinnamoyl-CoA <=> trans-Cinnamate. ATP + trans-Cinnamate + CoA <=> AMP + Diphosphate + Cinnamoyl-CoA (R02255, EC 6.2.1.12). Catalysed by 4-coumarate--CoA ligase: GLAREA_04092, GLAREA_08119.
- (R)-S-Lactoylglutathione <=> Methylglyoxal. (R)-S-Lactoylglutathione <=> Glutathione + Methylglyoxal (R02530, EC 4.4.1.5). Catalysed by lactoylglutathione lyase: GLAREA_01327, GLAREA_08669.
- Prostaglandin F2alpha <=> Prostaglandin E2. Prostaglandin F2alpha + NADP+ <=> Prostaglandin E2 + NADPH + H+ (R02581, EC 1.1.1.184, 1.1.1.189). Catalysed by carbonyl reductase 1: GLAREA_06959.
- N-Trimethyl-2-aminoethylphosphonate <=> CMP-N-trimethyl-2-aminoethylphosphonate. CTP + N-Trimethyl-2-aminoethylphosphonate <=> Diphosphate + CMP-N-trimethyl-2-aminoethylphosphonate (R02590, EC 2.7.7.15). Catalysed by choline-phosphate cytidylyltransferase: GLAREA_10214.
- beta-D-Fructose 6-phosphate <=> alpha-D-Glucose 6-phosphate. alpha-D-Glucose 6-phosphate <=> beta-D-Fructose 6-phosphate (R02740, EC 5.3.1.9). Catalysed by glucose-6-phosphate isomerase: GLAREA_12579.
- 2-Deoxy-D-ribose 5-phosphate <=> Deoxyribose. 2-Deoxy-D-ribose 5-phosphate + ADP <=> Deoxyribose + ATP (R02750, EC 2.7.1.15). Catalysed by ribokinase: GLAREA_06862.
- 3-Oxoacyl-[acyl-carrier protein] <=> (3R)-3-Hydroxyacyl-[acyl-carrier protein]. (3R)-3-Hydroxyacyl-[acyl-carrier protein] + NADP+ <=> 3-Oxoacyl-[acyl-carrier protein] + NADPH + H+ (R02767, EC 1.1.1.100). Catalysed by 3-oxoacyl-[acyl-carrier protein] reductase: GLAREA_02743, GLAREA_04988, GLAREA_06716, GLAREA_10581.
- XTP <=> Xanthosine 5'-phosphate. XTP + H2O <=> Xanthosine 5'-phosphate + Diphosphate (R02720, EC 3.6.1.66). Catalysed by XTP/dITP diphosphohydrolase: GLAREA_07041.
- Pantetheine <=> Pantetheine 4'-phosphate. ATP + Pantetheine <=> ADP + Pantetheine 4'-phosphate (R02971, EC 2.7.1.33). Catalysed by type II pantothenate kinase: GLAREA_08125.
- Leukotriene B4 <=> Leukotriene A4. Leukotriene A4 + H2O <=> Leukotriene B4 (R03057, EC 3.3.2.6). Catalysed by leukotriene-A4 hydrolase: GLAREA_11039.
- O-Acetyl-L-homoserine <=> L-Cystathionine. O-Acetyl-L-homoserine + L-Cysteine <=> L-Cystathionine + Acetate (R03217, EC 2.5.1.48). Catalysed by cystathionine gamma-synthase: GLAREA_02912, GLAREA_04631, GLAREA_05111, GLAREA_12201.
- 4-Trimethylammoniobutanal <=> 4-Trimethylammoniobutanoate. 4-Trimethylammoniobutanal + NAD+ + H2O <=> 4-Trimethylammoniobutanoate + NADH + H+ (R03283, EC 1.2.1.3). Catalysed by aldehyde dehydrogenase (NAD+): GLAREA_01562, GLAREA_03708, GLAREA_08114, GLAREA_08697, GLAREA_12896.
- 4-Trimethylammoniobutanoate <=> Carnitine. 4-Trimethylammoniobutanoate + 2-Oxoglutarate + Oxygen <=> Carnitine + Succinate + CO2 (R02397, EC 1.14.11.1). Catalysed by gamma-butyrobetaine dioxygenase: GLAREA_03074.
- Pseudouridine <=> Pseudouridine 5'-phosphate. ATP + Pseudouridine <=> ADP + Pseudouridine 5'-phosphate (R03315, EC 2.7.1.83). Catalysed by pseudouridylate synthase / pseudouridine kinase: GLAREA_02136.
- N6,N6,N6-Trimethyl-L-lysine <=> (3S)-3-Hydroxy-N6,N6,N6-trimethyl-L-lysine. N6,N6,N6-Trimethyl-L-lysine + 2-Oxoglutarate + Oxygen <=> (3S)-3-Hydroxy-N6,N6,N6-trimethyl-L-lysine + Succinate + CO2 (R03451, EC 1.14.11.8). Catalysed by trimethyllysine dioxygenase: GLAREA_01784.
